# Biosynthesis of nucleotide sugars - Legionella longbeachae
KEGG pathway llo01250
Organism: Legionella longbeachae (Prokaryotes > Bacteria > other Gammaproteobacteria > Legionella)
Derived from the reference map by orthology, which does not show that the pathway is active here.
Class: Pathway map

UDP-MurNAc biosynthesis, Fru-6P => UDP-MurNAc (module M00995, complete in this genome):
(1) D-Fructose 6-phosphate => D-Glucosamine 6-phosphate. L-Glutamine + D-Fructose 6-phosphate <=> L-Glutamate + D-Glucosamine 6-phosphate (R00768, EC 2.6.1.16). Catalysed by glutamine---fructose-6-phosphate transaminase (isomerizing): glmS (LLO_0211).
(2) D-Glucosamine 6-phosphate => alpha-D-Glucosamine 1-phosphate. alpha-D-Glucosamine 1-phosphate <=> D-Glucosamine 6-phosphate (R02060, EC 5.4.2.10). Catalysed by phosphoglucosamine mutase: msrA (LLO_0274).
(3) alpha-D-Glucosamine 1-phosphate => N-Acetyl-alpha-D-glucosamine 1-phosphate. Acetyl-CoA + alpha-D-Glucosamine 1-phosphate <=> CoA + N-Acetyl-alpha-D-glucosamine 1-phosphate (R05332, EC 2.3.1.157). Catalysed by bifunctional UDP-N-acetylglucosamine pyrophosphorylase / glucosamine-1-phosphate N-acetyltransferase: glmU (LLO_0190).
(4) N-Acetyl-alpha-D-glucosamine 1-phosphate => UDP-N-acetyl-alpha-D-glucosamine. UTP + N-Acetyl-alpha-D-glucosamine 1-phosphate <=> Diphosphate + UDP-N-acetyl-alpha-D-glucosamine (R00416, EC 2.7.7.23). Catalysed by bifunctional UDP-N-acetylglucosamine pyrophosphorylase / glucosamine-1-phosphate N-acetyltransferase: glmU.
(5) UDP-N-acetyl-alpha-D-glucosamine => UDP-N-acetyl-3-(1-carboxyvinyl)-D-glucosamine. Phosphoenolpyruvate + UDP-N-acetyl-alpha-D-glucosamine <=> UDP-N-acetyl-3-(1-carboxyvinyl)-D-glucosamine + Orthophosphate (R00660, EC 2.5.1.7). Catalysed by UDP-N-acetylglucosamine 1-carboxyvinyltransferase: murA (LLO_2016).
(6) UDP-N-acetyl-3-(1-carboxyvinyl)-D-glucosamine => UDP-N-acetylmuramate. UDP-N-acetylmuramate + NAD+ <=> UDP-N-acetyl-3-(1-carboxyvinyl)-D-glucosamine + NADH + H+ (R03191, EC 1.3.1.98). Catalysed by UDP-N-acetylmuramate dehydrogenase: murB (LLO_2755). Alternatively: UDP-N-acetylmuramate + NADP+ <=> UDP-N-acetyl-3-(1-carboxyvinyl)-D-glucosamine + NADPH + H+ (R03192, EC 1.3.1.98). Catalysed by UDP-N-acetylmuramate dehydrogenase: murB.

CMP-KDO biosynthesis, ribulose-5P => CMP-KDO (module M00063, complete in this genome):
(1) D-Ribulose 5-phosphate => D-Arabinose 5-phosphate. D-Arabinose 5-phosphate <=> D-Ribulose 5-phosphate (R01530, EC 5.3.1.13). Catalysed by arabinose-5-phosphate isomerase: kdsD (LLO_2023).
(2) D-Arabinose 5-phosphate => 3-Deoxy-D-manno-octulosonate 8-phosphate. 3-Deoxy-D-manno-octulosonate 8-phosphate + Orthophosphate <=> Phosphoenolpyruvate + D-Arabinose 5-phosphate + H2O (R03254, EC 2.5.1.55). Catalysed by 2-dehydro-3-deoxyphosphooctonate aldolase (KDO 8-P synthase): kdsA (LLO_1040).
(3) 3-Deoxy-D-manno-octulosonate 8-phosphate => 3-Deoxy-D-manno-octulosonate. 3-Deoxy-D-manno-octulosonate 8-phosphate + H2O <=> 3-Deoxy-D-manno-octulosonate + Orthophosphate (R03350, EC 3.1.3.45). Catalysed by 3-deoxy-D-manno-octulosonate 8-phosphate phosphatase (KDO 8-P phosphatase): kdsC (LLO_2024).
(4) 3-Deoxy-D-manno-octulosonate => CMP-3-deoxy-D-manno-octulosonate. CTP + 3-Deoxy-D-manno-octulosonate <=> Diphosphate + CMP-3-deoxy-D-manno-octulosonate (R03351, EC 2.7.7.38). Catalysed by 3-deoxy-manno-octulosonate cytidylyltransferase (CMP-KDO synthetase): kdsB (LLO_3306).

UDP-Glc biosynthesis, Glc => UDP-Glc (module M00549, complete in this genome):
(1) alpha-D-Glucose => alpha-D-Glucose 6-phosphate. ATP + alpha-D-Glucose <=> ADP + alpha-D-Glucose 6-phosphate (R01786, EC 2.7.1.2). Catalysed by glucokinase: glk (LLO_2804).
(2) alpha-D-Glucose 6-phosphate => D-Glucose 1-phosphate. D-Glucose 1-phosphate <=> alpha-D-Glucose 6-phosphate (R00959, EC 5.4.2.2). Catalysed by phosphomannomutase / phosphoglucomutase: algC (LLO_3061).
(3) D-Glucose 1-phosphate => UDP-glucose. UTP + D-Glucose 1-phosphate <=> Diphosphate + UDP-glucose (R00289, EC 2.7.7.9). Catalysed by UTP--glucose-1-phosphate uridylyltransferase: galU (LLO_0885), galU (LLO_3171).

GDP-Man biosynthesis, Fru-6P => GDP-Man (module M01000, complete in this genome):
(1) D-Fructose 6-phosphate <=> D-Mannose 6-phosphate. D-Mannose 6-phosphate <=> D-Fructose 6-phosphate (R00772, EC 5.3.1.8). Catalysed by mannose-1-phosphate guanylyltransferase / mannose-6-phosphate isomerase: cpsB (LLO_0199).
(2) D-Mannose 6-phosphate <=> D-Mannose 1-phosphate (R01818, EC 5.4.2.8). Catalysed by phosphomannomutase / phosphoglucomutase: algC.
(3) D-Mannose 1-phosphate => GDP-mannose. GTP + D-Mannose 1-phosphate <=> Diphosphate + GDP-mannose (R00885, EC 2.7.7.13). Catalysed by mannose-1-phosphate guanylyltransferase: cpsB (LLO_3148); mannose-1-phosphate guanylyltransferase / mannose-6-phosphate isomerase: cpsB.

GDP-L-Fuc biosynthesis, GDP-Man => GDP-L-Fuc (module M01016, complete in this genome):
(1) GDP-mannose => GDP-4-dehydro-6-deoxy-D-mannose. GDP-mannose <=> GDP-4-dehydro-6-deoxy-D-mannose + H2O (R00888, EC 4.2.1.47). Catalysed by GDPmannose 4,6-dehydratase: gmd (LLO_3167).
(2) GDP-4-dehydro-6-deoxy-D-mannose => GDP-L-fucose. GDP-L-fucose + NADP+ <=> GDP-4-dehydro-6-deoxy-D-mannose + NADPH + H+ (R05692, EC 1.1.1.271). Catalysed by GDP-L-fucose synthase: fcl (LLO_3173).

UDP-GlcA/GalA biosynthesis, UDP-Glc => UDP-GlcA => UDP-GalA (module M00999, complete in this genome):
(1) UDP-glucose => UDP-glucuronate. UDP-glucose + H2O + 2 NAD+ <=> UDP-glucuronate + 2 NADH + 2 H+ (R00286, EC 1.1.1.22). Catalysed by UDPglucose 6-dehydrogenase: ugd (LLO_3155).
(2) UDP-glucuronate <=> UDP-D-galacturonate (R01385, EC 5.1.3.6). Catalysed by UDP-glucuronate 4-epimerase: capI (LLO_3180).

CDP-Abe biosynthesis, Glc-1P => CDP-Abe (module M01030, partly present):
(1) D-Glucose 1-phosphate => CDP-glucose. CTP + D-Glucose 1-phosphate <=> Diphosphate + CDP-glucose (R00956, EC 2.7.7.33). Catalysed by glucose-1-phosphate cytidylyltransferase: rfbF (LLO_0220).
(2) CDP-glucose => CDP-4-dehydro-6-deoxy-D-glucose. CDP-glucose <=> CDP-4-dehydro-6-deoxy-D-glucose + H2O (R02426, EC 4.2.1.45). Catalysed by CDP-glucose 4,6-dehydratase: rfbG (LLO_0219).
(3) CDP-4-dehydro-6-deoxy-D-glucose => CDP-4-dehydro-3,6-dideoxy-D-glucose. CDP-4-dehydro-3,6-dideoxy-D-glucose + NAD+ + H2O <=> CDP-4-dehydro-6-deoxy-D-glucose + NADH + H+ (R03391, EC 1.17.1.1). Catalysed by CDP-4-dehydro-6-deoxyglucose reductase, E3: LLO_0085. Alternatively: CDP-4-dehydro-3,6-dideoxy-D-glucose + NADP+ + H2O <=> CDP-4-dehydro-6-deoxy-D-glucose + NADPH + H+ (R03392, EC 1.17.1.1). Catalysed by CDP-4-dehydro-6-deoxyglucose reductase, E3: LLO_0085.
(4) CDP-4-dehydro-3,6-dideoxy-D-glucose => CDP-abequose. Reaction R08711. No gene is listed for this step.

UDP-MurNAc biosynthesis, anhMurNAc => UDP-MurNAc (module M00996, partly present):
(1) 1,6-Anhydro-N-acetyl-beta-muramate => N-Acetylmuramic acid 6-phosphate. ATP + 1,6-Anhydro-N-acetyl-beta-muramate + H2O <=> ADP + N-Acetylmuramic acid 6-phosphate (R12755, EC 2.7.1.170). Catalysed by anhydro-N-acetylmuramic acid kinase: anmK (LLO_1491).
(2) N-Acetylmuramic acid 6-phosphate => N-Acetylmuramate. Reaction R11785. No gene is listed for this step.
(3) N-Acetylmuramate => N-Acetylmuramic acid alpha-1-phosphate. N-Acetylmuramate + ATP <=> N-Acetylmuramic acid alpha-1-phosphate + ADP (R11024, EC 2.7.1.221). Catalysed by N-acetylmuramate 1-kinase: LLO_0466.
(4) N-Acetylmuramic acid alpha-1-phosphate => UDP-N-acetylmuramate. N-Acetylmuramic acid alpha-1-phosphate + UTP <=> UDP-N-acetylmuramate + Diphosphate (R11025, EC 2.7.7.99). Catalysed by N-acetyl-alpha-D-muramate 1-phosphate uridylyltransferase: LLO_0465.

UDP-L-FucNAc biosynthesis, UDP-GlcNAc => UDP-L-FucNAc (module M00923, partly present):
(1) UDP-N-acetyl-alpha-D-glucosamine => UDP-2-acetamido-2,6-dideoxy-beta-L-arabino-hexos-4-ulose. UDP-N-acetyl-alpha-D-glucosamine <=> UDP-2-acetamido-2,6-dideoxy-beta-L-arabino-hexos-4-ulose + H2O (R09697, EC 4.2.1.115). Catalysed by UDP-N-acetylglucosamine 4,6-dehydratase: LLO_0236.
(2) UDP-2-acetamido-2,6-dideoxy-beta-L-arabino-hexos-4-ulose => UDP-2-acetamido-2,6-dideoxy-beta-L-lyxo-4-hexulose. Reaction R12553. No gene is listed for this step.
(3) UDP-2-acetamido-2,6-dideoxy-beta-L-lyxo-4-hexulose => UDP-2-acetamido-2,6-dideoxy-beta-L-talose. Reaction R12552. No gene is listed for this step.
(4) UDP-2-acetamido-2,6-dideoxy-beta-L-talose <=> UDP-N-acetyl-beta-L-fucosamine (R10676, EC 5.1.3.28). Catalysed by UDP-N-acetyl-L-fucosamine synthase: wecB (LLO_0217).

UDP-GalNAcA biosynthesis, UDP-GlcNAc => UDP-GalNAcA (module M01036, partly present):
(1) UDP-N-acetyl-alpha-D-glucosamine => UDP-N-acetyl-2-amino-2-deoxy-D-glucuronate. UDP-N-acetyl-alpha-D-glucosamine + 2 NAD+ + H2O <=> UDP-N-acetyl-2-amino-2-deoxy-D-glucuronate + 2 NADH + 2 H+ (R00421, EC 1.1.1.136). Catalysed by UDP-N-acetyl-D-glucosamine/UDP-N-acetyl-D-galactosamine dehydrogenase: capL (LLO_0383).
(2) UDP-N-acetyl-2-amino-2-deoxy-D-glucuronate <=> UDP-N-acetyl-D-galactosaminuronic acid. Reaction R08706. No gene is listed for this step.
(3) From the substrate of step 1: UDP-N-acetyl-alpha-D-glucosamine <=> UDP-N-acetyl-D-galactosamine. Reaction R00418. No gene is listed for this step.
(4) UDP-N-acetyl-D-galactosamine => UDP-N-acetyl-D-galactosaminuronic acid. UDP-N-acetyl-D-galactosamine + 2 NAD+ + H2O <=> UDP-N-acetyl-D-galactosaminuronic acid + 2 NADH + 2 H+ (R06894, EC 1.1.1.-). Catalysed by UDP-N-acetyl-D-glucosamine/UDP-N-acetyl-D-galactosamine dehydrogenase: capL.

Further reactions:
* Sedoheptulose 7-phosphate <=> D-glycero-beta-D-manno-Heptose 7-phosphate (R05645, EC 5.3.1.28). Catalysed by D-sedoheptulose 7-phosphate isomerase: yraO (LLO_3434).
* UDP-2-acetamido-2-deoxy-alpha-D-ribo-hex-3-uluronate => UDP-2-acetamido-3-amino-2,3-dideoxy-alpha-D-glucuronate. UDP-2-acetamido-2-deoxy-alpha-D-ribo-hex-3-uluronate + L-Glutamate <=> UDP-2-acetamido-3-amino-2,3-dideoxy-alpha-D-glucuronate + 2-Oxoglutarate (R10141, EC 2.6.1.98). Catalysed by UDP-2-acetamido-2-deoxy-ribo-hexuluronate aminotransferase: LLO_1795.
* dTDP-4-dehydro-beta-L-rhamnose => dTDP-L-rhamnose. dTDP-L-rhamnose + NADP+ <=> dTDP-4-dehydro-beta-L-rhamnose + NADPH + H+ (R02777, EC 1.1.1.133). Catalysed by dTDP-4-dehydrorhamnose reductase: LLO_0235.
* Sedoheptulose 7-phosphate <=> D-glycero-alpha-D-manno-Heptose 7-phosphate (R09769, EC 5.3.1.28). Catalysed by D-sedoheptulose 7-phosphate isomerase: yraO.
* UDP-glucose <=> UDP-alpha-D-galactose (R00291, EC 5.1.3.2). Catalysed by UDP-glucose 4-epimerase: galE (LLO_3166), galE (LLO_3172).
* alpha-D-Glucose 6-phosphate <=> D-Fructose 6-phosphate (R13199, EC 5.3.1.9). Catalysed by glucose-6-phosphate isomerase: pgi (LLO_0884).
* N-Acetyl-D-glucosamine => N-Acetyl-alpha-D-glucosamine 1-phosphate. N-Acetyl-D-glucosamine + ATP <=> N-Acetyl-alpha-D-glucosamine 1-phosphate + ADP (R08968, EC 2.7.1.162, 2.7.1.-). Catalysed by N-acetylmuramate 1-kinase: LLO_0466.

Modules complete in this genome:
* CMP-KDO biosynthesis, ribulose-5P => CMP-KDO (M00063)
* UDP-Glc biosynthesis, Glc => UDP-Glc (M00549)
* UDP-GlcNAc biosynthesis, prokaryotes, Fru-6P => UDP-GlcNAc (M00909)
* UDP-MurNAc biosynthesis, Fru-6P => UDP-MurNAc (M00995)
* GDP-L-Fuc biosynthesis, GDP-Man => GDP-L-Fuc (M01016)
* UDP-GlcA/GalA biosynthesis, UDP-Glc => UDP-GlcA => UDP-GalA (M00999)
* GDP-Man biosynthesis, Fru-6P => GDP-Man (M01000)
